Cardiolipin Biosynthesis CL(12:0/13:0/15:0/i-18:0) (SMP0189530)

Organism: Homo sapiens
Category: Metabolite Pathway / Metabolic

Summary
Cardiolipin (CL) is an important component of the inner mitochondrial membrane where it constitutes about 20% of the total lipid composition. It is essential for the optimal function of numerous enzymes that are involved in mitochondrial energy metabolism (Wikipedia). Cardiolipin biosynthesis occurs mainly in the mitochondria, but there also exists an alternative synthesis route for CDP-diacylglycerol that takes place in the endoplasmic reticulum. This second route may supplement this pathway. All membrane-localized enzymes are coloured dark green in the image. First, dihydroxyacetone phosphate (or glycerone phosphate) from glycolysis is used by the cytosolic enzyme glycerol-3-phosphate dehydrogenase [NAD(+)] to synthesize sn-glycerol 3-phosphate. Second, the mitochondrial outer membrane enzyme glycerol-3-phosphate acyltransferase esterifies an acyl-group to the sn-1 position of sn-glycerol 3-phosphate to form 1-acyl-sn-glycerol 3-phosphate (lysophosphatidic acid or LPA). Third, the enzyme 1-acyl-sn-glycerol-3-phosphate acyltransferase converts LPA into phosphatidic acid (PA or 1,2-diacyl-sn-glycerol 3-phosphate) by esterifying an acyl-group to the sn-2 position of the glycerol backbone. PA is then transferred to the inner mitochondrial membrane to continue cardiolipin synthesis. Fourth, magnesium-dependent phosphatidate cytidylyltransferase catalyzes the conversion of PA into CDP-diacylglycerol. Fifth, CDP-diacylglycerol--glycerol-3-phosphate 3-phosphatidyltransferase synthesizes phosphatidylglycerophosphate (PGP). Sixth, phosphatidylglycerophosphatase and protein-tyrosine phosphatase dephosphorylates PGP to form phosphatidylglycerol (PG). Last, cardiolipin synthase catalyzes the synthesis of cardiolipin by transferring a phosphatidyl group from a second CDP-diacylglycerol to PG. It requires a divalent metal cation cofactor.

Reactions among these elements
1. Dihydroxyacetone phosphate + NADH => Glycerol 3-phosphate + NAD; enzyme: Glycerol-3-phosphate dehydrogenase [NAD(+)], cytoplasmic (GPD1)
2. Lauroyl-CoA + Glycerol 3-phosphate => Coenzyme A + LysoPA(12:0/0:0); enzyme: Glycerol-3-phosphate acyltransferase (GPAM), glycerol-3-phosphate acyltransferase

Proteins
Glycerol-3-phosphate dehydrogenase [NAD(+)], cytoplasmic (GPD1, P21695); 1-Acyl-sn-glycerol-3-phosphate acyltransferase epsilon (AGPAT5, Q9NUQ2); Phosphatidate cytidylyltransferase 2 (CDS2, O95674); CDP-diacylglycerol--glycerol-3-phosphate 3-phosphatidyltransferase, mitochondrial (PGS1, Q32NB8); Phosphatidylglycerophosphatase and protein-tyrosine phosphatase 1 (PTPMT1, Q8WUK0); Cardiolipin synthase (CRLS1, Q9UJA2); Glycerol-3-phosphate acyltransferase

Genes in the diagram
GPAM

Metabolites
Coenzyme A; Cytidine monophosphate; Cytidine triphosphate; Dihydroxyacetone phosphate; Glycerol 3-phosphate; Hydrogen Ion; Lauroyl-CoA; LysoPA(12:0/0:0); NAD; NADH; PG(16:0/16:0); Phosphate; Pyrophosphate; Tridecanoyl-CoA; Water

References
PMID 16678169, PMID 21173190, PMID 22409430, PMID 18238778, PMID 16460752, PMID 24549054, PMID 7772607, PMID 14702039, PMID 17974005